Ubiquinone Biosynthesis in Saccharomyces cerevisiae S288C
Subsystem of cerevisiaeMod1 (notblank/Sacaromises-B-and-C), a genome-scale metabolic model of Saccharomyces cerevisiae S288C. It holds 5 reactions.
The model file names no subsystems; reactions are grouped by the subsystem or pathway that their identifiers have in BiGG, VMH, KEGG or MetaCyc, so a group may be only a fragment of its pathway.

1. 3  4 hydroxyphenyl  lactate formation, EC 1.1.1.222, 1.1.1.237
   3-(4-Hydroxyphenyl)pyruvate + H+ + Nicotinamide adenine dinucleotide - reduced -> 3 4 Hydroxyphenyl lactate + Nicotinamide adenine dinucleotide  (mitochondria)

2. 4 hydroxycinnamate formation, EC 4.2.1.-
   3 4 Hydroxyphenyl lactate -> Trans 4 Hydroxycinnamate + H2O  (mitochondria)

3. P coumaroyl CoA formation, EC 6.2.1.12
   Trans 4 Hydroxycinnamate + ATP + Coenzyme A -> AMP + P coumaroyl CoA + Diphosphate  (mitochondria)

4. 4 hydroxybenzoyl CoA formation
   Coenzyme A + P coumaroyl CoA + H2O + Nicotinamide adenine dinucleotide -> 4 hydroxybenoyl CoA + Acetyl-CoA + H+ + Nicotinamide adenine dinucleotide - reduced  (mitochondria)

5. 4 hydroxybenzoate formation, EC 3.1.2.23
   4 hydroxybenoyl CoA + H2O -> 4-Hydroxybenzoate + Coenzyme A + H+  (mitochondria)